AOryzifermentans (Anna-cell/mimeco): formate to nitrite electron transfer
Organism: an organism or community that the file does not name
4 reactions and 1 gene.

- 2 Cytochrome c3+ + QH2 -> 2 H+ + 2 Cytochrome c2+ + Q in the cytosol. Ubiquinol:ferricytochrome-c oxidoreductase (EC 7.1.1.8, 1.10.2.2), encoded by WP_006116400.1.
- H+ [cytosol] + 2 Cytochrome c3+ [cytosol] + mql7 [cytosol] <-> 2 Cytochrome c2+ [cytosol] + 3 H+ [extracellular space] + Menaquinone 7 [cytosol]. cytochrome-c reductase (menaquinol 7: 3 protons) (EC 7.1.1.8, 1.10.2.2), encoded by WP_006116400.1.
- 2 Cytochrome c3+ [extracellular space] + Ubiquinol-8 [extracellular space] -> 2 H+ [cytosol] + 2 Cytochrome c2+ [extracellular space] + Ubiquinone-8 [extracellular space]. ubiquinol---cytochrome-c reductase (EC 7.1.1.8, 1.10.2.2), encoded by WP_006116400.1.
- 2 Cytochrome c3+ [cytosol] + Ubiquinol-8 [cytosol] -> 2 Cytochrome c2+ [cytosol] + 2 H+ [extracellular space] + Ubiquinone-8 [cytosol]. cytochrome-c reductase (ubiquinol8: 4 protons translocated) (EC 7.1.1.8, 1.10.2.2), encoded by WP_006116400.1.